# Glutathione metabolism - Bacillus cereus AH187
KEGG pathway bcr00480
Organism: Bacillus cereus AH187 (Prokaryotes > Bacteria > Bacilli > Bacillus)
Derived from the reference map by orthology, which does not show that the pathway is active here.
Only part of this genome's gene assignments is listed here.
Class: Metabolism > Metabolism of other amino acids

Glutathione biosynthesis, glutamate => glutathione (module M00118, partly present):
1) L-Glutamate => gamma-L-Glutamyl-L-cysteine. ATP + L-Glutamate + L-Cysteine <=> ADP + Orthophosphate + gamma-L-Glutamyl-L-cysteine (R00894, EC 6.3.2.2). Catalysed by glutamate---cysteine ligase: gshAB (BCAH187_C0244).
2) gamma-L-Glutamyl-L-cysteine => Glutathione. ATP + gamma-L-Glutamyl-L-cysteine + Glycine <=> ADP + Orthophosphate + Glutathione (R00497, EC 6.3.2.3). Catalysed by glutamate---cysteine ligase / glutathione synthase: gshAB.

Further reactions:
  5-Oxoproline => L-Glutamate. ATP + 5-Oxoproline + 2 H2O <=> ADP + Orthophosphate + L-Glutamate (R00251, EC 3.5.2.9). Catalysed by 5-oxoprolinase (ATP-hydrolysing) subunit A: BCAH187_A3118.
  Glutathione => Glutathione disulfide. Hydrogen peroxide + 2 Glutathione <=> Glutathione disulfide + 2 H2O (R00274, EC 1.11.1.9). Catalysed by glutathione peroxidase: bsaA (BCAH187_A2271).
  Cys-Gly => Glycine + L-Cysteine. Cys-Gly + H2O <=> L-Cysteine + Glycine (R00899, EC 3.4.11.1, 3.4.13.-). Catalysed by leucyl aminopeptidase: pepA (BCAH187_A5066); dipeptidase D: pepD (BCAH187_A2587).
  R-S-Cysteinylglycine => S-Substituted L-cysteine + Glycine. R-S-Cysteinylglycine + H2O <=> S-Substituted L-cysteine + Glycine (R04951, EC 3.4.11.1, 3.4.13.-). Catalysed by leucyl aminopeptidase: pepA; dipeptidase D: pepD.
  NADP+ => NADPH. Isocitrate + NADP+ <=> 2-Oxoglutarate + CO2 + NADPH + H+ (R00267, EC 1.1.1.42). Catalysed by isocitrate dehydrogenase: citC (BCAH187_A4719).
  NADP+ => NADPH. 6-Phospho-D-gluconate + NADP+ <=> D-Ribulose 5-phosphate + CO2 + NADPH + H+ (R01528, EC 1.1.1.44). Catalysed by 6-phosphogluconate dehydrogenase: yqjI (BCAH187_A0208), BCAH187_A3412.
  NADP+ => NADPH. beta-D-Glucose 6-phosphate + NADP+ <=> D-Glucono-1,5-lactone 6-phosphate + NADPH + H+ (R02736, EC 1.1.1.363, 1.1.1.49). Catalysed by glucose-6-phosphate 1-dehydrogenase: zwf (BCAH187_A3414).
  Putrescine => Spermidine. S-Adenosylmethioninamine + Putrescine <=> 5'-Methylthioadenosine + Spermidine (R01920, EC 2.5.1.16). Catalysed by spermidine synthase: BCAH187_A5377, speE (BCAH187_A5548).
  Cadaverine => Aminopropylcadaverine. S-Adenosylmethioninamine + Cadaverine <=> 5'-Methylthioadenosine + Aminopropylcadaverine (R08359, EC 2.5.1.16). Catalysed by spermidine synthase: BCAH187_A5377, speE.
